One subsystem of iYL1228 strain model KP9724, a genome-scale metabolic model of Klebsiella pneumoniae strain KP9724: 137 reactions and 120 genes.

1. S-Propane-1,2-diol facilitated transport
   (S)-Propane-1,2-diol [extracellular space] ⇌ (S)-Propane-1,2-diol [cytosol]
   Genes: pduF [KPN_03202]

2. Propanediol dehydratase, EC 4.2.1.28
   (S)-Propane-1,2-diol → H2O + Propanal  (cytosol)
   Genes: pduD [KPN_03206] and pduC [KPN_03205] and pduE [KPN_03207]

3. Alcohol dehydrogenase Propanal, EC 1.1.1.1, 1.1.1.2, 1.1.1.202
   H+ + NADH + Propanal → NAD+ + 1-Propanol  (cytosol)
   Genes: pduQ [KPN_03217]

4. Aldehyde dehydrogenase (propanal, NADP)
   H2O + NADP+ + Propanal → 2 H+ + NADPH + Propionate (n-C3:0)  (cytosol)
   Genes: aldB [KPN_02991]

5. Propionate kinase, EC 2.7.2.15
   ADP C10H12N5O10P2 + Propanoyl phosphate ⇌ ATP C10H12N5O13P3 + Propionate (n-C3:0)  (cytosol)
   Genes: pduW [KPN_03222] or otsB [KPN_02393] or tdcD [KPN_02293]

6. Methylmalonate-semialdehyde dehydrogenase (propanol), EC 1.2.1.87
   CoA + NAD+ + Propanal → H+ + NADH + Propanoyl-CoA  (cytosol)
   Genes: pduP [KPN_03216]

7. Phosphate acetyltransferase, EC 2.3.1.222, 2.3.1.8
   Phosphate + Propanoyl-CoA → CoA + Propanoyl phosphate  (cytosol)
   Genes: pta [KPN_02688]

8. 2-dehydro-D-gluconate reductase (NADH)
   2-Dehydro-D-gluconate + H+ + NADH → D-Gluconate + NAD+  (cytosol)
   Genes: tkrA [KPN_03915]

9. Gluconokinase, EC 2.7.1.12
   ATP C10H12N5O13P3 + D-Gluconate → 6-Phospho-D-gluconate + ADP C10H12N5O10P2 + H+  (cytosol)
   Genes: gntK [KPN_03801]

10. 2-dehydro-D-gluconate reductase (NADPH), EC 1.1.1.215
   2-Dehydro-D-gluconate + H+ + NADPH → D-Gluconate + NADP+  (cytosol)
   Genes: tkrA [KPN_03915]

11. 3-hydroxycinnamate hydroxylase, EC 1.14.13.127
   3-hydroxycinnamic acid + H+ + NADH + O2 → 2,3-dihydroxicinnamic acid + H2O + NAD+  (cytosol)
   Genes: mhpA [KPN_02122]

12. 2,3-dihydroxycinnamate 1,2-dioxygenase, EC 1.13.11.16
   2,3-dihydroxicinnamic acid + O2 → H+ + 2-hydroxy-6-ketononatrienedioate  (cytosol)
   Genes: mhpB [KPN_02121]

13. 2-hydroxy-6-ketononotrienedioate hydrolase, EC 3.7.1.14
   H2O + 2-hydroxy-6-ketononatrienedioate → Fumarate + H+ + 2-Oxopent-4-enoate  (cytosol)
   Genes: mhpC [KPN_02120]

14. 2-oxopent-4-enoate hydratase, EC 4.2.1.80
   H2O + 2-Oxopent-4-enoate → 4-Hydroxy-2-oxopentanoate  (cytosol)
   Genes: mhpD [KPN_02119]

15. 4-hydroxy-2-oxopentanoate aldolase, EC 4.1.2, 4.1.2.n4, 4.1.3.39
   4-Hydroxy-2-oxopentanoate → Acetaldehyde + Pyruvate  (cytosol)
   Genes: mhpE [KPN_02117]

16. Aldehyde dehydrogenase (acetaldehyde, NAD), EC 1.2.1.3, 1.2.1.5
   Acetaldehyde + H2O + NAD+ → Acetate + 2 H+ + NADH  (cytosol)
   Genes: KPN_01018

17. Aldehyde dehydrogenase (acetaldehyde, NADP), EC 1.2.1.-, 1.2.1.4, 1.2.1.5
   Acetaldehyde + H2O + NADP+ → Acetate + 2 H+ + NADPH  (cytosol)
   Genes: aldB [KPN_02991]

18. 2-dehydro-3-deoxy-6-phosphogalactonate aldolase, EC 4.1.2.21, 4.1.2.55
   2-Dehydro-3-deoxy-D-galactonate 6-phosphate ⇌ Glyceraldehyde 3-phosphate + Pyruvate  (cytosol)
   Genes: dgoA [KPN_04096]

19. 3-(3-hydroxy-phenyl)propionate hydroxylase, EC 1.14.13.127
   3-(3-hydroxy-phenyl)propionate + H+ + NADH + O2 → 3-(2,3-Dihydroxyphenyl)propanoate + H2O + NAD+  (cytosol)
   Genes: mhpA [KPN_02122]

20. 2,3-dihydroxypheylpropionate 1,2-dioxygenase, EC 1.13.11.16
   3-(2,3-Dihydroxyphenyl)propanoate + O2 → H+ + 2-Hydroxy-6-oxonona-2,4-diene-1,9-dioate  (cytosol)
   Genes: mhpB [KPN_02121]

21. 2-hydroxy-6-ketonona-2,4-dienedioic acid hydrolase, EC 3.7.1.14
   H2O + 2-Hydroxy-6-oxonona-2,4-diene-1,9-dioate → H+ + 2-Oxopent-4-enoate + Succinate  (cytosol)
   Genes: mhpC [KPN_02120]

22. Arabinose-5-phosphate isomerase, EC 5.3.1.13
   D-Ribulose 5-phosphate ⇌ D-Arabinose 5-phosphate  (cytosol)
   Genes: gutQ [KPN_03043] or yrbH [KPN_03607]

23. Alpha-amylase
   1,4-alpha-D-glucan → Maltohexaose  (cytosol)
   Genes: amyA [KPN_02419]

24. Amylomaltase (maltohexaose), EC 2.4.1.25
   Maltose C12H22O11 + Maltohexaose → D-Glucose + Maltoheptaose  (cytosol)
   Genes: malQ [KPN_03786]

25. D-glucose O-acetyltransferase, EC 2.3.1.79
   Acetyl-CoA + D-Glucose ⇌ 6-Acetyl-D-glucose + CoA  (cytosol)
   Genes: maa [KPN_00440]

26. Xylose isomerase, EC 5.3.1.5
   D-Glucose ⇌ D-Fructose  (cytosol)
   Genes: xylA [KPN_03929]

27. Hexokinase (D-fructose:ATP), EC 2.7.1.1, 2.7.1.4
   ATP C10H12N5O13P3 + D-Fructose → ADP C10H12N5O10P2 + D-Fructose 6-phosphate + H+  (cytosol)
   Genes: yajF [KPN_00337] or KPN_00516

28. Allulose 6-phosphate epimerase, EC 5.1.3, 5.1.3.-
   Allulose 6-phosphate ⇌ D-Fructose 6-phosphate  (cytosol)
   Genes: KPN_01700

29. D-fructose 6-phosphate phosphatase
   D-Fructose 6-phosphate + H2O → D-Fructose + Phosphate  (cytosol)
   Genes: ybiV [KPN_00856]

30. Mannitol-1-phosphate 5-dehydrogenase, EC 1.1.1.17
   D-Mannitol 1-phosphate + NAD+ ⇌ D-Fructose 6-phosphate + H+ + NADH  (cytosol)
   Genes: mtlD [KPN_03943]

31. Mannose-6-phosphate isomerase, EC 5.3.1.8
   D-Mannose 6-phosphate ⇌ D-Fructose 6-phosphate  (cytosol)
   Genes: manA [KPN_01515]

32. Sorbitol-6-phosphate dehydrogenase, EC 1.1.1.140
   NAD+ + D-Sorbitol 6-phosphate ⇌ D-Fructose 6-phosphate + H+ + NADH  (cytosol)
   Genes: srlD [KPN_03040]

33. Maltodextrin glucosidase (maltoheptaose), EC 3.2.1.20
   H2O + Maltoheptaose → D-Glucose + Maltohexaose  (cytosol)
   Genes: KPN_00852 or malZ [KPN_00344]

34. Maltodextrin glucosidase (maltohexaose), EC 3.2.1.20
   H2O + Maltohexaose → D-Glucose + Maltopentaose  (cytosol)
   Genes: KPN_00852 or malZ [KPN_00344]

35. Amylomaltase (maltopentaose), EC 2.4.1.25
   Maltose C12H22O11 + Maltopentaose → D-Glucose + Maltohexaose  (cytosol)
   Genes: malQ [KPN_03786]

36. Maltodextrin phosphorylase (maltohexaose), EC 2.4.1.1
   Maltohexaose + Phosphate ⇌ D-Glucose 1-phosphate + Maltopentaose  (cytosol)
   Genes: malP [KPN_03787]

37. Maltodextrin phosphorylase (maltopentaose), EC 2.4.1.1
   Maltopentaose + Phosphate ⇌ D-Glucose 1-phosphate + Maltotetraose  (cytosol)
   Genes: malP [KPN_03787]

38. Maltodextrin phosphorylase (maltoheptaose), EC 2.4.1.1
   Maltoheptaose + Phosphate ⇌ D-Glucose 1-phosphate + Maltohexaose  (cytosol)
   Genes: malP [KPN_03787]

39. Phosphoglucomutase, EC 5.4.2.2, 5.4.2.5, 5.4.2.8
   D-Glucose 1-phosphate ⇌ D-Glucose 6-phosphate  (cytosol)
   Genes: yqaB [KPN_03021] or pgm [KPN_00711]

40. Alpha,alpha-trehalose-phosphate synthase (UDP-forming), EC 2.4.1.15
   D-Glucose 6-phosphate + UDPglucose → H+ + Alpha,alpha'-Trehalose 6-phosphate + UDP C9H11N2O12P2  (cytosol)
   Genes: otsA [KPN_02392]

41. Trehalose-6-phosphate hydrolase, EC 3.2.1.122, 3.2.1.93
   H2O + Alpha,alpha'-Trehalose 6-phosphate → D-Glucose 6-phosphate + D-Glucose  (cytosol)
   Genes: treC [KPN_04651]

42. Trehalose-phosphatase, EC 3.1.3.12
   H2O + Alpha,alpha'-Trehalose 6-phosphate → Phosphate + Trehalose  (cytosol)
   Genes: otsB [KPN_02393] or tdcD [KPN_02293]

43. Alpha,alpha-trehalase, EC 3.2.1.28
   H2O + Trehalose → 2 D-Glucose  (cytosol)
   Genes: treF [KPN_03869]

44. UDPglucose--hexose-1-phosphate uridylyltransferase, EC 2.7.7.12
   Alpha-D-Galactose 1-phosphate + UDPglucose ⇌ D-Glucose 1-phosphate + UDPgalactose  (cytosol)
   Genes: galT [KPN_00772]

45. UDPglucose 4-epimerase, EC 5.1.3.2
   UDPglucose ⇌ UDPgalactose  (cytosol)
   Genes: galE [KPN_00773]

46. Amylomaltase (maltotetraose), EC 2.4.1.25
   Maltose C12H22O11 + Maltotetraose → D-Glucose + Maltopentaose  (cytosol)
   Genes: malQ [KPN_03786]

47. Maltodextrin glucosidase (maltopentaose), EC 3.2.1.20, 3.2.1.74
   H2O + Maltopentaose → D-Glucose + Maltotetraose  (cytosol)
   Genes: KPN_00852 or malZ [KPN_00344]

48. Maltodextrin glucosidase (maltotetraose)
   H2O + Maltotetraose → D-Glucose + Maltotriose C18H32O16  (cytosol)
   Genes: KPN_00852 or malZ [KPN_00344]

49. Amylomaltase (maltotriose), EC 2.4.1.25
   Maltose C12H22O11 + Maltotriose C18H32O16 → D-Glucose + Maltotetraose  (cytosol)
   Genes: malQ [KPN_03786]

50. Maltodextrin glucosidase (maltotriose), EC 3.2.1.20
   H2O + Maltotriose C18H32O16 → D-Glucose + Maltose C12H22O11  (cytosol)
   Genes: KPN_00852 or malZ [KPN_00344]

51. Maltose O-acetyltransferase, EC 2.3.1.79
   Acetyl-CoA + Maltose C12H22O11 ⇌ Acetyl-maltose + CoA  (cytosol)
   Genes: maa [KPN_00440]

52. Alpha-amylase (periplasm)
   1,4-alpha-D-glucan → Maltohexaose  (periplasm)
   Genes: malS [KPN_03935]

53. Arbutin 6-phosphate glucohydrolase, EC 3.2.1.86
   Arbutin 6-phosphate + H2O → D-Glucose 6-phosphate + Hydroquinone  (cytosol)
   Genes: bglA [KPN_03330]

54. Adenosine hydrolase, EC 3.2.2.1, 3.2.2.7, 3.2.2.8
   Adenosine + H2O → Adenine + D-Ribose  (cytosol)
   Genes: rihC [KPN_00025]

55. Ribokinase, EC 2.7.1.15
   ATP C10H12N5O13P3 + D-Ribose → ADP C10H12N5O10P2 + H+ + Alpha-D-Ribose 5-phosphate  (cytosol)
   Genes: rbsK [KPN_04157]

56. Phosphopentomutase, EC 5.4.2, 5.4.2.2, 5.4.2.7
   Alpha-D-Ribose 1-phosphate ⇌ Alpha-D-Ribose 5-phosphate  (cytosol)
   Genes: deoB [KPN_04839]

57. Ribose 5-phosphate phosphatase
   H2O + Alpha-D-Ribose 5-phosphate → Phosphate + D-Ribose  (cytosol)
   Genes: ybiV [KPN_00856]

58. Alcohol dehydrogenase (glycerol), EC 1.1.1.21, 1.1.1.72
   D-Glyceraldehyde + H+ + NADH ⇌ Glycerol + NAD+  (cytosol)
   Genes: KPN_01952

59. Glycerol dehydrogenase, EC 1.1.1.6
   Glycerol + NAD+ → Dihydroxyacetone + H+ + NADH  (cytosol)
   Genes: dhaD [KPN_03494] or gldA [KPN_04241]

60. Dihydroxyacetone kinase, EC 2.7.1.29
   ATP C10H12N5O13P3 + Dihydroxyacetone → ADP C10H12N5O10P2 + Dihydroxyacetone phosphate + H+  (cytosol)
   Genes: dhaK [KPN_03498]

61. L-fuculose 1-phosphate aldolase, EC 4.1.2.17
   L-Fuculose 1-phosphate ⇌ Dihydroxyacetone phosphate + L-Lactaldehyde  (cytosol)
   Genes: fucA [KPN_03151] or ygbL [KPN_01603]

62. Glycerol-3-phosphate dehydrogenase (NADP), EC 1.1.1.94
   Glycerol 3-phosphate + NADP+ ⇌ Dihydroxyacetone phosphate + H+ + NADPH  (cytosol)
   Genes: gpsA [KPN_03952]

63. Rhamnulose-1-phosphate aldolase, EC 4.1.2.19
   L-Rhamnulose 1-phosphate ⇌ Dihydroxyacetone phosphate + L-Lactaldehyde  (cytosol)
   Genes: rhaD [KPN_04211]

64. Lactaldehyde dehydrogenase, EC 1.2.1.22
   H2O + L-Lactaldehyde + NAD+ → 2 H+ + L-Lactate + NADH  (cytosol)
   Genes: aldA [KPN_01501]

65. Dihydroxyacetone phosphotransferase, EC 2.7.1.121
   Dihydroxyacetone + Phosphoenolpyruvate → Dihydroxyacetone phosphate + Pyruvate  (cytosol)
   Genes: dhaL [KPN_03496] and dhaK [KPN_03495] and ptsI [KPN_02763] and dhaM [KPN_03497] and ptsH [KPN_02762]

66. Glycerol kinase, EC 2.7.1.30
   ATP C10H12N5O13P3 + Glycerol → ADP C10H12N5O10P2 + Glycerol 3-phosphate + H+  (cytosol)
   Genes: glpK [KPN_04011]

67. Glycerol-3-phosphatase, EC 3.1.3.2, 3.1.3.21
   Glycerol 3-phosphate + H2O → Glycerol + Phosphate  (cytosol)
   Genes: ybiV [KPN_00856]

68. Aldehyde dehydrogenase (phenylacetaldehyde, NAD), EC 1.2.1.39, 1.2.1.5
   H2O + NAD+ + Phenylacetaldehyde → 2 H+ + NADH + Phenylacetic acid  (cytosol)
   Genes: feaB [KPN_01455]

69. Phenylacetate-CoA ligase, EC 6.2.1.30
   ATP C10H12N5O13P3 + CoA + Phenylacetic acid → AMP C10H12N5O7P + Phenylacetyl-CoA + Diphosphate  (cytosol)
   Genes: paaK [KPN_01479]

70. Altronate hydrolase, EC 4.2.1.7
   D-Altronate → 2-Dehydro-3-deoxy-D-gluconate + H2O  (cytosol)
   Genes: uxaA [KPN_03519]

71. 2-dehydro-3-deoxygluconokinase, EC 2.7.1.178, 2.7.1.45
   2-Dehydro-3-deoxy-D-gluconate + ATP C10H12N5O13P3 → 2-Dehydro-3-deoxy-D-gluconate 6-phosphate + ADP C10H12N5O10P2 + H+  (cytosol)
   Genes: kdgK [KPN_03876]

72. N-acetylmannosamine 6-phosphate epimerase, EC 5.1.3.9
   N-Acetyl-D-mannosamine 6-phosphate ⇌ N-Acetyl-D-glucosamine 6-phosphate  (cytosol)
   Genes: nanE [KPN_03626]

73. N-acetylglucosamine-6-phosphate deacetylase, EC 3.5.1.25
   N-Acetyl-D-glucosamine 6-phosphate + H2O → Acetate + D-Glucosamine 6-phosphate  (cytosol)
   Genes: nagA [KPN_00698]

74. Glucosamine-6-phosphate deaminase, EC 3.5.99.6
   D-Glucosamine 6-phosphate + H2O → D-Fructose 6-phosphate + Ammonium  (cytosol)
   Genes: nagB [KPN_00699]

75. L-arabinose isomerase, EC 5.3.1.4, 5.3.1.5
   L-Arabinose ⇌ L-Ribulose  (cytosol)
   Genes: araA [KPN_00061]

76. L-ribulokinase (L-ribulose), EC 2.7.1.16
   ATP C10H12N5O13P3 + L-Ribulose → ADP C10H12N5O10P2 + H+ + L-Ribulose 5-phosphate  (cytosol)
   Genes: araB [KPN_00062]

77. L-ribulose-phosphate 4-epimerase, EC 5.1.3.4
   L-Ribulose 5-phosphate ⇌ D-Xylulose 5-phosphate  (cytosol)
   Genes: sgaE [KPN_04591] or araD [KPN_00060]

78. L-ascorbate 6-phosphate lactonase, EC 3.1.1, 3.1.1.-
   L-ascorbate-6-phosphate + H2O → 3-keto-L-gulonate-6-phosphate + H+  (cytosol)
   Genes: yjfR [KPN_04585]

79. 3-keto-L-gulonate 6-phosphate decarboxylase, EC 4.1.1.85
   3-keto-L-gulonate-6-phosphate + H+ → CO2 + L-Xylulose 5-phosphate  (cytosol)
   Genes: sgaH [KPN_04589]

80. L-xylulose 5-phosphate 3-epimerase, EC 5.-.-.-, 5.1.3.22
   L-Xylulose 5-phosphate → L-Ribulose 5-phosphate  (cytosol)
   Genes: sgaU [KPN_04590]

81. Acetyl-CoA:butyrate-CoA transferase, EC 2.8.3.8
   Acetyl-CoA + Butyrate (n-C4:0) → Acetate + Butanoyl-CoA  (cytosol)
   Genes: KPN_02054 and KPN_01538

82. Cytidine hydrolase, EC 3.2.2.3, 3.2.2.8
   Cytidine + H2O → Cytosine + D-Ribose  (cytosol)
   Genes: rihC [KPN_00025] or KPN_01912

83. 2,3-diaminopropionate amonnia lyase, EC 4.3.1.15
   2,3-diaminopropionate + H2O → 2 Ammonium + Pyruvate  (cytosol)
   Genes: KPN_00963

84. 2,5-diketo-D-gluconate reductase
   2,5-diketo-D-gluconate + H+ + NADPH → 2-Dehydro-L-gulonate + NADP+  (cytosol)
   Genes: dkgB [KPN_00221] or dkgA [KPN_03432]

85. 2-dehydro-L-gulonate reductase (NADH)
   2-Dehydro-L-gulonate + H+ + NADH → L-Idonate + NAD+  (cytosol)
   Genes: tkrA [KPN_03915]

86. 2-dehydro-L-gulonate reductase (NADPH)
   2-Dehydro-L-gulonate + H+ + NADPH → L-Idonate + NADP+  (cytosol)
   Genes: tkrA [KPN_03915]

87. 2,5-diketo-D-gluconate reductase (NADH)
   2,5-diketo-D-gluconate + H+ + NADH → 5-Dehydro-D-gluconate + NAD+  (cytosol)
   Genes: tkrA [KPN_03915]

88. 2,5-diketo-D-gluconate reductase (NADPH), EC 1.1.1, 1.1.1.215
   2,5-diketo-D-gluconate + H+ + NADPH → 5-Dehydro-D-gluconate + NADP+  (cytosol)
   Genes: tkrA [KPN_03915]

89. L-fucose isomerase, EC 5.3.1.3
   L-Fucose ⇌ L-fuculose  (cytosol)
   Genes: fucI [KPN_03153]

90. L-fuculokinase, EC 2.7.1.51
   ATP C10H12N5O13P3 + L-fuculose → ADP C10H12N5O10P2 + L-Fuculose 1-phosphate + H+  (cytosol)
   Genes: fucK [KPN_03154]

91. Fructose-1-phosphate kinase, EC 2.7.1.56
   ATP C10H12N5O13P3 + D-Fructose 1-phosphate → ADP C10H12N5O10P2 + D-Fructose 1,6-bisphosphate + H+  (cytosol)
   Genes: fruK [KPN_02599]

92. Glycerol 2-phosphate phosphatase (periplasmic), EC 3.1.3.19
   Glycerol 2-phosphate + H2O → Glycerol + Phosphate  (periplasm)
   Genes: aphA [KPN_04442]

93. Galactarate dehydratase, EC 4.2.1.42
   D-Galactarate → 5-Dehydro-4-deoxy-D-glucarate + H2O  (cytosol)
   Genes: garD [KPN_03540]

94. 5-dehydro-4-deoxyglucarate aldolase, EC 4.1.2.20
   5-Dehydro-4-deoxy-D-glucarate → 2-Hydroxy-3-oxopropanoate + Pyruvate  (cytosol)
   Genes: garL [KPN_03538]

95. Galactonate dehydratase, EC 4.2.1.140, 4.2.1.6
   D-Galactonate → 2-Dehydro-3-deoxy-D-galactonate + H2O  (cytosol)
   Genes: dgoD [KPN_04095]

96. 2-dehydro-3-deoxygalactonokinase, EC 2.7.1.178, 2.7.1.58
   2-Dehydro-3-deoxy-D-galactonate + ATP C10H12N5O13P3 → 2-Dehydro-3-deoxy-D-galactonate 6-phosphate + ADP C10H12N5O10P2 + H+  (cytosol)
   Genes: dgoK [KPN_04097]

97. Aldose-1-epimerase, EC 5.1.3.3
   Beta D-Galactose → D-Galactose  (periplasm)
   Genes: galM [KPN_00770]

98. A-galactosidase (melibiose), EC 3.2.1.22
   H2O + Melibiose C12H22O11 → D-Galactose + D-Glucose  (cytosol)
   Genes: KPN_00852 or malZ [KPN_00344] or melA [KPN_04505] or KPN_04203 or melA [KPN_04505] or KPN_04203

99. Galactokinase, EC 2.7.1.6
   ATP C10H12N5O13P3 + D-Galactose ⇌ ADP C10H12N5O10P2 + Alpha-D-Galactose 1-phosphate + H+  (cytosol)
   Genes: galK [KPN_00771]

100. Glucarate dehydratase, EC 4.2.1.40
   D-Glucarate → 5-Dehydro-4-deoxy-D-glucarate + H2O  (cytosol)
   Genes: gudD [KPN_03130] or gudX [KPN_03131]

101. Glucuronate isomerase (D-glucuronate), EC 5.3.1.12
   D-Glucuronate ⇌ D-Fructuronate  (cytosol)
   Genes: uxaC [KPN_03520]

102. Glucuronate isomerase (D-galacturonate), EC 5.3.1.12
   D-Galacturonate ⇌ D-Tagaturonate  (cytosol)
   Genes: uxaC [KPN_03520]

103. Hydroxypyruvate reductase (NADH), EC 1.1.1.26, 1.1.1.29, 1.1.1.81
   H+ + Hydroxypyruvate + NADH → (R)-Glycerate + NAD+  (cytosol)
   Genes: tkrA [KPN_03915] or ycdW [KPN_01056]

104. Hydroxypyruvate reductase (NADPH), EC 1.1.1, 1.1.1.79, 1.1.1.81
   H+ + Hydroxypyruvate + NADPH → (R)-Glycerate + NADP+  (cytosol)
   Genes: ycdW [KPN_01056] or tkrA [KPN_03915]

105. Acetyl-CoA:hexanoate-CoA transferase, EC 2.8.3.8
   Acetyl-CoA + Hexanoate (n-C6:0) → Acetate + Hexanoyl-CoA (n-C6:0CoA)  (cytosol)
   Genes: KPN_02054 and KPN_01538

106. B-galactosidase, EC 3.2.1.108, 3.2.1.23
   H2O + Lactose C12H22O11 → D-Galactose + D-Glucose  (cytosol)
   Genes: lacZ [KPN_01610]

107. B-galactosidase, EC 3.2.1.108, 3.2.1.23
   H2O + Lactose C12H22O11 → D-Galactose + D-Glucose  (periplasm)
   Genes: bglX [KPN_02568]

108. Lyxose isomerase, EC 5.3.1.-
   L-Lyxose → L-Xylulose  (cytosol)
   Genes: rhaA [KPN_04212]

109. L-xylulokinase, EC 2.7.1.53
   ATP C10H12N5O13P3 + L-Xylulose → ADP C10H12N5O10P2 + H+ + L-Xylulose 5-phosphate  (cytosol)
   Genes: araB [KPN_00062]

110. D-mannonate hydrolyase, EC 4.2.1.8
   D-Mannonate → 2-Dehydro-3-deoxy-D-gluconate + H2O  (cytosol)
   Genes: KPN_02604

111. 2-Oxobutanoate formate lyase, EC 2.3.1, 2.3.1.54
   2-Oxobutanoate + CoA → Formate + Propanoyl-CoA  (cytosol)
   Genes: (pflB [KPN_00931] and pflA [KPN_00930]) or (yfiD [KPN_02902] and pflA [KPN_00930] and pflB [KPN_00931])

112. Phosphofructokinase, EC 2.7.1.11, 2.7.1.144, 2.7.1.56
   ATP C10H12N5O13P3 + D-Tagatose 6-phosphate → ADP C10H12N5O10P2 + H+ + D-Tagatose 1,6-biphosphate  (cytosol)
   Genes: pfkA [KPN_04223]

113. Phosphoglycolate phosphatase, EC 3.1.3.18
   2-Phosphoglycolate + H2O → Glycolate C2H3O3 + Phosphate  (cytosol)
   Genes: gph [KPN_03756]

114. Phosphomannomutase, EC 5.4.2.8
   D-Mannose 1-phosphate ⇌ D-Mannose 6-phosphate  (cytosol)

115. Mannose 6-phosphate phosphatase
   H2O + D-Mannose 6-phosphate → D-Mannose + Phosphate  (cytosol)
   Genes: ybiV [KPN_00856]

116. Phosphopentomutase 2 (deoxyribose), EC 5.4.2.7
   2-Deoxy-D-ribose 1-phosphate ⇌ 2-Deoxy-D-ribose 5-phosphate  (cytosol)
   Genes: deoB [KPN_04839]

117. Deoxyribose-phosphate aldolase, EC 4.1.2.4
   2-Deoxy-D-ribose 5-phosphate → Acetaldehyde + Glyceraldehyde 3-phosphate  (cytosol)
   Genes: deoC [KPN_04837]

118. Ribose-1,5-bisphosphokinase, EC 2.7.4.23
   ATP C10H12N5O13P3 + D-Ribose 1,5-bisphosphate → ADP C10H12N5O10P2 + 5-Phospho-alpha-D-ribose 1-diphosphate  (cytosol)
   Genes: phnN [KPN_04492]

119. Ribose 5-phosphate phosphatase
   H2O + Alpha-D-Ribose 5-phosphate → Phosphate + D-Ribose  (periplasm)
   Genes: aphA [KPN_04442]

120. L-rhamnose isomerase, EC 5.3.1.14
   L-Rhamnose ⇌ L-Rhamnulose  (cytosol)
   Genes: rhaA [KPN_04212]

121. Rhamnulokinase, EC 2.7.1.5
   ATP C10H12N5O13P3 + L-Rhamnulose → ADP C10H12N5O10P2 + H+ + L-Rhamnulose 1-phosphate  (cytosol)
   Genes: rhaB [KPN_04213]

122. Taurine dioxygenase, EC 1.14.11.17
   2-Oxoglutarate + O2 + Taurine C2H7NO3S → Aminoacetaldehyde + CO2 + H+ + Sulfite + Succinate  (cytosol)
   Genes: tauD [KPN_00314]

123. Tetraacyldisaccharide 4'kinase, EC 2.7.1.130
   ATP C10H12N5O13P3 + Lipid A Disaccharide → ADP C10H12N5O10P2 + H+ + 2,3,2'3'-Tetrakis(beta-hydroxymyristoyl)-D-glucosaminyl-1,6-beta-D-glucosamine 1,4'-bisphosphate  (cytosol)
   Genes: lpxK [KPN_00942]

124. Alpha,alpha-trehalase (periplasm), EC 3.2.1.28
   H2O + Trehalose → 2 D-Glucose  (periplasm)
   Genes: treA [KPN_02303]

125. UDP-N-acetyl-D-galactosamine pyrophosphohydrolase (periplasm), EC 3.6.1.45
   H2O + UDP-N-acetyl-D-galactosamine → N-Acetyl-D-galactosamine 1-phosphate + 2 H+ + UMP C9H11N2O9P  (periplasm)
   Genes: ushA [KPN_00461]

126. UDP-N-acetyl-D-glucosamine pyrophosphohydrolase (periplasm), EC 3.6.1.45
   H2O + UDP-N-acetyl-D-glucosamine → N-Acetyl-D-glucosamine 1-phosphate + 2 H+ + UMP C9H11N2O9P  (periplasm)
   Genes: ushA [KPN_00461]

127. UDPgalactose pyrophosphohydrolase, EC 3.6.1.45
   H2O + UDPgalactose → Alpha-D-Galactose 1-phosphate + 2 H+ + UMP C9H11N2O9P  (periplasm)
   Genes: ushA [KPN_00461]

128. D-galactose 1-phosphatase, EC 3.1.3.94
   Alpha-D-Galactose 1-phosphate + H2O → D-Galactose + Phosphate  (periplasm)
   Genes: agp [KPN_01027]

129. UDPglucose pyrophosphohydrolase, EC 3.6.1.45, 3.6.1.8, 3.6.1.9
   H2O + UDPglucose → D-Glucose 1-phosphate + 2 H+ + UMP C9H11N2O9P  (periplasm)
   Genes: ushA [KPN_00461]

130. UDP-D-glucuronate pyrophosphohydrolase (periplasm)
   H2O + UDP-D-glucuronate → D-Glucuronate 1-phosphate + 2 H+ + UMP C9H11N2O9P  (periplasm)
   Genes: ushA [KPN_00461]

131. Uridine hydrolase, EC 3.2.2.3
   H2O + Uridine → D-Ribose + Uracil  (cytosol)
   Genes: KPN_01912 or rihC [KPN_00025]

132. Xylose isomerase, EC 5.3.1.5
   D-Xylose ⇌ D-Xylulose  (cytosol)
   Genes: xylA [KPN_03929]

133. Xylulokinase, EC 2.7.1.17
   ATP C10H12N5O13P3 + D-Xylulose → ADP C10H12N5O10P2 + H+ + D-Xylulose 5-phosphate  (cytosol)
   Genes: xylB [KPN_03928] or KPN_02542 or araB [KPN_00062]

134. Gamma-glutamyl-gamma aminobutyric acid dehydrogenase, EC 1.2.1.-
   Gamma-glutamyl-gamma-butyraldehyde + H2O + NADP+ ⇌ Gamma-glutamyl-gamma aminobutyric acid + 2 H+ + NADPH  (cytosol)
   Genes: KPN_01018

135. Gamma-glutamyl-gamma-aminobutyric acid hydrolase, EC 3.5.1.94
   Gamma-glutamyl-gamma aminobutyric acid + H2O → 4-Aminobutanoate + L-Glutamate  (cytosol)
   Genes: KPN_01020

136. Gamma glutamyl putrescine synthase, EC 6.3.1.11
   ATP C10H12N5O13P3 + L-Glutamate + Putrescine → ADP C10H12N5O10P2 + Gamma-glutamyl-putrescine + H+ + Phosphate  (cytosol)
   Genes: KPN_01021

137. Gamma glutamyl putrescine oxidase
   Gamma-glutamyl-putrescine + H2O + O2 → Gamma-glutamyl-gamma-butyraldehyde + Hydrogen peroxide + Ammonium  (cytosol)
   Genes: KPN_01017

Genes: pduF, tkrA, mhpA, gutQ, yrbH, amyA, malS, bglA, rihC, nagA, KPN_01952, pduQ, feaB, KPN_01018, aldB, KPN_01700, uxaA, malQ, nanE, araA, yjfR, KPN_02054, KPN_01538, KPN_01912, KPN_00963, dgoK, kdgK, dgoA, dhaK, dhaL, ptsI, dhaM, ptsH, mhpB, dkgB, dkgA, deoC, ybiV, fucI, fucK, fucA, ygbL, fruK, aphA, gpsA, nagB, agp, garD, dgoD, galK, galM, KPN_00852, malZ, melA, KPN_04203, KPN_01020, KPN_01017, KPN_01021, maa, garL, gudD, gudX, dhaD, gldA, glpK, gntK, uxaC, yajF, KPN_00516, mhpC, mhpE, ycdW, sgaH, lacZ, bglX, aldA, rhaA, mtlD, manA, malP, pduP, KPN_02604, pflB, pflA, yfiD, mhpD, paaK, pfkA, gph, yqaB, pgm, pduW, otsB, tdcD, pduD, pduC, pduE, deoB, pta, phnN, rbsK, araB, sgaE, araD, rhaB, rhaD, srlD, tauD, lpxK, treC, otsA, treF, treA, ushA, galE, galT, sgaU, xylA, xylB, KPN_02542

Subsystem: Alternate Carbon Metabolism